A KEGG organism pathway
Organism: Bacillus sp. BD59S (Prokaryotes > Bacteria > Bacilli > Bacillus)
Genes are placed on KEGG's reference pathway by orthology. The organism may not use every step.
Only part of this genome's gene assignments is listed here.

[Reactions]
3-Phospho-D-glyceroyl phosphate => D-Glyceraldehyde 3-phosphate. D-Glyceraldehyde 3-phosphate + Orthophosphate + NAD+ <=> 3-Phospho-D-glyceroyl phosphate + NADH + H+ (R01061, EC 1.2.1.12). Catalysed by glyceraldehyde 3-phosphate dehydrogenase (phosphorylating): gap (EKQ63_27130).
D-Fructose 1,6-bisphosphate => D-Fructose 6-phosphate. D-Fructose 1,6-bisphosphate + H2O <=> D-Fructose 6-phosphate + Orthophosphate (R00762, EC 3.1.3.11). Catalysed by fructose-1,6-bisphosphatase II: glpX (EKQ63_26345), glpX (EKQ63_28125).
D-Fructose 6-phosphate + D-Glyceraldehyde 3-phosphate <=> D-Erythrose 4-phosphate + D-Xylulose 5-phosphate (R01067, EC 2.2.1.1). Catalysed by transketolase: tkt (EKQ63_17665), tkt (EKQ63_19370).
Sedoheptulose 7-phosphate + D-Glyceraldehyde 3-phosphate <=> D-Ribose 5-phosphate + D-Xylulose 5-phosphate (R01641, EC 2.2.1.1). Catalysed by transketolase: tkt.
D-Ribose 5-phosphate <=> D-Ribulose 5-phosphate (R01056, EC 5.3.1.6). Catalysed by ribose 5-phosphate isomerase A: rpiA (EKQ63_14785); ribose 5-phosphate isomerase B: rpiB (EKQ63_28050).
Oxaloacetate => (S)-Malate. (S)-Malate + NAD+ <=> Oxaloacetate + NADH + H+ (R00342, EC 1.1.1.37). Catalysed by malate dehydrogenase: mdh (EKQ63_24425).
Oxaloacetate => Phosphoenolpyruvate. ATP + Oxaloacetate <=> ADP + Phosphoenolpyruvate + CO2 (R00341, EC 4.1.1.49). Catalysed by phosphoenolpyruvate carboxykinase (ATP): pckA (EKQ63_25355).

This pathway is Carbon fixation in photosynthetic organisms - Bacillus sp. BD59S.
KEGG pathway babd00710
Class: Metabolism > Energy metabolism
